KBase model GCF_000178975.2: Glycerolipid metabolism
Organism: Granulicella tundricola MP5ACTX9
3 reactions and 6 genes.
The model file names no subsystems; reactions are grouped by the subsystem or pathway that their identifiers have in BiGG, VMH, KEGG or MetaCyc, so a group may be only a fragment of its pathway.

- ATP + Glycerol <=> ADP + H+ + Glycerol-3-phosphate in the cytosol. ATP:glycerol 3-phosphotransferase (EC 2.7.1.30), encoded by ACIX9_RS08305.
- NAD + Glycerol <=> NADH + H+ + D-Glyceraldehyde in the cytosol. Glycerol:NAD+ oxidoreductase (EC 1.1.1.-, 1.1.1.1, 1.1.1.21), encoded by ACIX9_RS18140 and ACIX9_RS15190 and ACIX9_RS07195 and ACIX9_RS07135.
- H2O + NAD + D-Glyceraldehyde => NADH + 2 H+ + Glycerate in the cytosol. D-Glyceraldehyde:NAD+ oxidoreductase (EC 1.2.1.3), encoded by ACIX9_RS13865.